KBase model GCF_000835165.1: Transport, extracellular
Organism: Corynebacterium marinum DSM 44953
4 reactions and 4 genes.
The model file names no subsystems; reactions are grouped by the subsystem or pathway that their identifiers have in BiGG, VMH, KEGG or MetaCyc, so a group may be only a fragment of its pathway.

- L-Proline [extracellular space] + Na+ [extracellular space] <=> L-Proline [cytosol] + Na+ [cytosol]. Na+/Proline-L symporter, encoded by B840_RS04745.
- H+ [extracellular space] + L-Lactate [extracellular space] <=> H+ [cytosol] + L-Lactate [cytosol]. L-lactate reversible transport via proton symport, encoded by B840_RS00535.
- Phosphate [extracellular space] + 3 Na+ [extracellular space] <=> Phosphate [cytosol] + 3 Na+ [cytosol]. phosphate transport in/out via three Na+ symporter (EC 2.A.58.-.-), encoded by B840_RS10960 and B840_RS10715.
- Ca2+ [extracellular space] + H+ [cytosol] => Ca2+ [cytosol] + H+ [extracellular space]. calcium transport in/out via proton antiporter (EC 2.A.19.-.-), no gene assigned.